One subsystem of Lactobacillus reuteri strain MD IIE-43 (Tjmoutinho/Lactobacillus), a genome-scale metabolic model of Limosilactobacillus reuteri: 3 reactions and 4 genes.
The model file names no subsystems; reactions are grouped by the subsystem or pathway that their identifiers have in BiGG, VMH, KEGG or MetaCyc, so a group may be only a fragment of its pathway.

1. 4-hydroxy-5-phenyltetrahydro-1,3-oxazin-2-one:NAD+ oxidoreductase, EC 1.1.1.1
   NAD + 4-Hydroxy-5-phenyltetrahydro-1,3-oxazin-2-one <=> NADH + H+ + 5-Phenyl-1,3-oxazinane-2,4-dione  (cytosol)
   Genes: 1598_._283_._peg_._1245 or 1598_._283_._peg_._1326 or 1598_._283_._peg_._1869 or 1598_._283_._peg_._475

2. alcophosphamide:NAD+ oxidoreductase, EC 1.1.1.1
   NADH + H+ + Aldophosphamide <=> NAD + Alcophosphamide  (cytosol)
   Genes: 1598_._283_._peg_._1245 or 1598_._283_._peg_._1326 or 1598_._283_._peg_._1869 or 1598_._283_._peg_._475

3. 2-phenyl-1,3-propanediol monocarbamate:NAD+ oxidoreductase, EC 1.1.1.1
   NAD + 2-Phenyl-1,3-propanediol monocarbamate <=> NADH + H+ + 3-Carbamoyl-2-phenylpropionaldehyde  (cytosol)
   Genes: 1598_._283_._peg_._1245 or 1598_._283_._peg_._1326 or 1598_._283_._peg_._1869 or 1598_._283_._peg_._475

Subsystem: Drug metabolism - cytochrome P450